Cardiolipin Biosynthesis CL(10:0/i-15:0/a-17:0/18:2(9Z,11Z)) (SMP0181513, PW183205)

Organism: Homo sapiens
Category: Metabolite Pathway / Metabolic

Summary
Cardiolipin (CL) is an important component of the inner mitochondrial membrane where it constitutes about 20% of the total lipid composition. It is essential for the optimal function of numerous enzymes that are involved in mitochondrial energy metabolism (Wikipedia). Cardiolipin biosynthesis occurs mainly in the mitochondria, but there also exists an alternative synthesis route for CDP-diacylglycerol that takes place in the endoplasmic reticulum. This second route may supplement this pathway. All membrane-localized enzymes are coloured dark green in the image. First, dihydroxyacetone phosphate (or glycerone phosphate) from glycolysis is used by the cytosolic enzyme glycerol-3-phosphate dehydrogenase [NAD(+)] to synthesize sn-glycerol 3-phosphate. Second, the mitochondrial outer membrane enzyme glycerol-3-phosphate acyltransferase esterifies an acyl-group to the sn-1 position of sn-glycerol 3-phosphate to form 1-acyl-sn-glycerol 3-phosphate (lysophosphatidic acid or LPA). Third, the enzyme 1-acyl-sn-glycerol-3-phosphate acyltransferase converts LPA into phosphatidic acid (PA or 1,2-diacyl-sn-glycerol 3-phosphate) by esterifying an acyl-group to the sn-2 position of the glycerol backbone. PA is then transferred to the inner mitochondrial membrane to continue cardiolipin synthesis. Fourth, magnesium-dependent phosphatidate cytidylyltransferase catalyzes the conversion of PA into CDP-diacylglycerol. Fifth, CDP-diacylglycerol--glycerol-3-phosphate 3-phosphatidyltransferase synthesizes phosphatidylglycerophosphate (PGP). Sixth, phosphatidylglycerophosphatase and protein-tyrosine phosphatase dephosphorylates PGP to form phosphatidylglycerol (PG). Last, cardiolipin synthase catalyzes the synthesis of cardiolipin by transferring a phosphatidyl group from a second CDP-diacylglycerol to PG. It requires a divalent metal cation cofactor.

Reactions among these elements
1. Dihydroxyacetone phosphate + NADH => Glycerol 3-phosphate + NAD; catalysed by Glycerol-3-phosphate dehydrogenase [NAD(+)], cytoplasmic (GPD1)
2. Decanoyl-CoA + Glycerol 3-phosphate => Coenzyme A + LysoPA(10:0/0:0); catalysed by Glycerol-3-phosphate acyltransferase (GPAM), glycerol-3-phosphate acyltransferase
3. LysoPA(10:0/0:0) + Isopentadecanoyl-CoA => Coenzyme A + PA(10:0/i-15:0); catalysed by 1-Acyl-sn-glycerol-3-phosphate acyltransferase epsilon

Proteins
Glycerol-3-phosphate dehydrogenase [NAD(+)], cytoplasmic (GPD1, P21695); 1-Acyl-sn-glycerol-3-phosphate acyltransferase epsilon (AGPAT5, Q9NUQ2); Phosphatidate cytidylyltransferase 2 (CDS2, O95674); CDP-diacylglycerol--glycerol-3-phosphate 3-phosphatidyltransferase, mitochondrial (PGS1, Q32NB8); Phosphatidylglycerophosphatase and protein-tyrosine phosphatase 1 (PTPMT1, Q8WUK0); Cardiolipin synthase (CRLS1, Q9UJA2); Glycerol-3-phosphate acyltransferase

Genes in the diagram
GPAM

Metabolites
CDP-DG(a-17:0/18:2(9Z,11Z)); Coenzyme A; Cytidine monophosphate; Cytidine triphosphate; Decanoyl-CoA; Dihydroxyacetone phosphate; Glycerol 3-phosphate; Hydrogen Ion; Isopentadecanoyl-CoA; LysoPA(10:0/0:0); NAD; NADH; PA(10:0/i-15:0); PG(16:0/16:0); Phosphate; Pyrophosphate; Water

References
PMID 16678169, PMID 21173190, PMID 22409430, PMID 18238778, PMID 16460752, PMID 24549054, PMID 7772607, PMID 14702039, PMID 17974005